# Toluene degradation - Mycobacterium sp. EPa45
KEGG pathway mye00623
Organism: Mycobacterium sp. EPa45 (Prokaryotes > Bacteria > Actinomycetota > Mycobacterium)
The steps and any description are KEGG's general ones. This genome's genes are matched to them by orthology.
Class: Metabolism > Xenobiotics biodegradation and metabolism

## Reactions
- 3-Chloro-2-methyldienelactone => 3-Chloro-2-methylmaleylacetate. 3-Chloro-2-methyldienelactone + H2O <=> 3-Chloro-2-methylmaleylacetate (R09220, EC 3.1.1.45). Catalysed by carboxymethylenebutenolidase: AB431_06070, AB431_16650, AB431_11575, AB431_20445.
- 2-Chloro-5-methyl-cis-dienelactone => 2-Chloro-5-methylmaleylacetate. 2-Chloro-5-methyl-cis-dienelactone + H2O <=> 2-Chloro-5-methylmaleylacetate (R09222, EC 3.1.1.45). Catalysed by carboxymethylenebutenolidase: AB431_06070, AB431_16650, AB431_11575, AB431_20445.

## Compounds on the reference map, across all species
Succinyl-CoA; 4-Hydroxybenzoate; Benzoate; 3,4-Dihydroxybenzoate; Benzaldehyde; Benzoyl-CoA; Benzyl alcohol; 3-Hydroxybenzoate; 4-Hydroxybenzaldehyde; Toluene; 3-Cresol; 4-Cresol; o-Cresol; 4-Sulfobenzoate; 2,3-Dihydroxytoluene; 3-Hydroxybenzaldehyde; 3-Hydroxybenzyl alcohol; 3-Methyl-cis,cis-hexadienedioate; 3-Methylmuconolactone; 4-Methylmuconolactone; Toluene-cis-dihydrodiol; Toluene-4-sulfonate; 4-Sulfobenzyl alcohol; 4-Sulfobenzaldehyde; 4-Methylcatechol; Benzylsuccinate; Benzylsuccinyl-CoA; E-Phenylitaconyl-CoA; (2S)-[(R)-Hydroxy(phenyl)methyl]succinyl-CoA; (S)-2-Benzoylsuccinyl-CoA; 2,4-Dimethylphenol; 2,4-Dichlorotoluene; 4,6-Dichloro-3-methyl-cis-1,2-dihydroxycyclohexa-3,5-diene; 4,6-Dichloro-3-methylcatechol; 3,5-Dichloro-2-methylmuconate; 2-Chloro-5-methyl-cis-dienelactone; 2-Chloro-5-methylmaleylacetate; 5-Methylmaleylacetate; 2-Methyl-3-oxoadipate; 3,5-Dichloro-2-methylmuconolactone; 3-Chloro-2-methyldienelactone; 3-Chloro-2-methylmaleylacetate; 4-Methyl-3-oxoadipate-enol-lactone; 4-Methyl-3-oxoadipate; 4-Hydroxy-3-methylbenzaldehyde; 4-Hydroxy-3-methylbenzoate; 4-Hydroxyisophthalate

## Related pathways
- Benzoate degradation; Xylene degradation
